One subsystem of KBase model GCF_000055945.1, a genome-scale metabolic model of Lawsonia intracellularis PHE/MN1-00: 9 reactions and 2 genes.
The model file names no subsystems; reactions are grouped by the subsystem or pathway that their identifiers have in BiGG, VMH, KEGG or MetaCyc, so a group may be only a fragment of its pathway.

reaction | equation | compartment | EC | gene rule | PMID
L-Isoleucine:2-oxoglutarate aminotransferase | 2-Oxoglutarate + L-Isoleucine ⇌ L-Glutamate + 3MOP | cytosol | 2.6.1.42 | LI_RS04985 and LI_RS05195 | -
L-Valine:2-oxoglutarate aminotransferase | 2-Oxoglutarate + L-Valine ⇌ L-Glutamate + 3-Methyl-2-oxobutanoate | cytosol | 2.6.1.42, 2.6.1.6 | LI_RS04985 and LI_RS05195 | -
L-Leucine:2-oxoglutarate aminotransferase | 2-Oxoglutarate + L-Leucine ⇌ L-Glutamate + 4MOP | cytosol | 2.6.1.42, 2.6.1.6, 2.6.1.67 | LI_RS04985 and LI_RS05195 | -
acetyl-CoA:propanoyl-CoA 2-C-acetyltransferase | Acetyl-CoA + Propionyl-CoA → CoA + 2-Methylacetoacetyl-CoA | cytosol | 2.3.1.16, 2.3.1.9 | - | -
(2S,3S)-3-hydroxy-2-methylbutanoyl-CoA:NAD+ oxidoreductase | NADH + H+ + 2-Methylacetoacetyl-CoA → NAD + 2-methyl-3-hydroxy-butyryl-CoA | cytosol | 1.1.1.178, 1.1.1.35 | - | -
(2S,3S)-3-Hydroxy-2-methylbutanoyl-CoA hydro-liase | 2-methyl-3-hydroxy-butyryl-CoA → H2O + Tiglyl-CoA | cytosol | 4.2.1.17 | - | -
(S)-3-Hydroxy-3-methylglutaryl-CoA hydro-lyase (trans-3-methylglutaconyl-CoA-forming) | HMG-CoA → H2O + 3-Methylglutaconyl-CoA | cytosol | 4.2.1.18 | - | -
3-Methylcrotonoyl-CoA:carbon-dioxide ligase (ADP-forming) | ADP + Phosphate + H+ + 3-Methylglutaconyl-CoA → ATP + H2CO3 + Dimethylacryloyl-CoA | cytosol | 6.4.1.4 | - | -
3-Methylbutanoyl-CoA:(acceptor) 2,3-oxidoreductase | FADH2 + Dimethylacryloyl-CoA → FAD + H+ + Isovaleryl-CoA | cytosol | 1.3.8.4, 1.3.99.10, 1.3.99.3 | - | -

Subsystem: Valine, leucine and isoleucine degradation